378_genome (pavan-kumar-s/community_modelling): acrylate degradation II
Organism: an organism or community that the file does not name
3 reactions.

- ATP + CoA + Propionate -> H+ + AMP + PPi + Propionyl-CoA in the cytosol. Propanoate:CoA ligase (AMP-forming) (EC 6.2.1.17), no gene assigned. KEGG R00925; MetaNetX MNXR106753.
- ATP + Propionate -> PPi + Propionyladenylate in the cytosol. ATP:propanoate adenylyltransferase (EC 6.2.1.17), no gene assigned. KEGG R01354; MetaNetX MNXR106947.
- CoA + Propionyladenylate -> H+ + AMP + Propionyl-CoA in the cytosol. Propionyladenylate:CoA propionyltransferase (EC 6.2.1.17), no gene assigned. KEGG R00926; MetaNetX MNXR106754.